Lreu_refined (Lactobacillus_reuteri_MM41A_GEM): Valine, leucine, and isoleucine metabolism
Organism: Limosilactobacillus reuteri
4 reactions and 5 genes.
The model file names no subsystems; reactions are grouped by the subsystem or pathway that their identifiers have in BiGG, VMH, KEGG or MetaCyc, so a group may be only a fragment of its pathway.

- 2-Oxobutanoate + H+ + Pyruvate -> (S)-2-Aceto-2-hydroxybutanoate + CO2 in the cytosol. 2-aceto-2-hydroxybutanoate synthase (EC 2.2.1.6), encoded by (check_rea_notes_for_genes_missing and MBLCLPDI_00138) or (MBLCLPDI_00544 and MBLCLPDI_01028).
- (S)-2-Aceto-2-hydroxybutanoate + H+ + NADPH <-> (R)-2,3-Dihydroxy-3-methylpentanoate + NADP+ in the cytosol. Ketol-acid reductoisomerase (2-Acetolactate) (EC 1.1.1.86), encoded by MBLCLPDI_00402.
- (R)-2,3-Dihydroxy-3-methylpentanoate -> (S)-3-Methyl-2-oxopentanoate + H2O in the cytosol. Dihydroxy-acid dehydratase (2,3-dihydroxy-3-methylpentanoate) (EC 4.2.1.9), encoded by check_rea_notes_for_genes_missing.
- H+ + 2 Pyruvate -> (S)-2-Acetolactate + CO2 in the cytosol. Acetolactate synthase (EC 2.2.1.6), encoded by (check_rea_notes_for_genes_missing or check_rea_notes_for_genes_missing or MBLCLPDI_00138 or MBLCLPDI_00138) or ((MBLCLPDI_00544 and MBLCLPDI_01028) or (check_rea_notes_for_genes_missing and MBLCLPDI_00138)).

Genes: check_rea_notes_for_genes_missing, MBLCLPDI_00138, MBLCLPDI_00544, MBLCLPDI_01028, MBLCLPDI_00402